One subsystem of Path2Models BMID000000141023, a genome-scale metabolic model of Vibrio vulnificus (strain MO6-24/O): 1 reaction and 1 gene.
The model assigns no subsystems; reactions are grouped by the KEGG pathway of their KEGG reaction, so a group may be only a fragment of its pathway. Arrows are two-way because the pipeline did not curate directions.

reaction | equation | compartment | EC | gene rule | PMID
dTDPglucose 4,6-hydro-lyase | H2O + dTDP-4-dehydro-6-deoxy-alpha-D-glucose <=> dTDP-alpha-D-glucose | intracellular | 4.2.1.46 | MetaCyc_GJJH_2888_MONOMER | -

Subsystem: Biosynthesis of vancomycin group antibiotics